Lactobacillus farciminis strain 8-2 (Tjmoutinho/Lactobacillus): Vitamin B6 metabolism
Organism: Companilactobacillus farciminis
7 reactions and 5 genes.
The model file names no subsystems; reactions are grouped by the subsystem or pathway that their identifiers have in BiGG, VMH, KEGG or MetaCyc, so a group may be only a fragment of its pathway.

1. D-erythrose 4-phosphate:NAD+ oxidoreductase, EC 1.2.1.72
   H2O + NAD + D-Erythrose4-phosphate -> NADH + 2 H+ + 4-Phosphoerythronate  (cytosol)
   Genes: 1612_._31_._peg_._1990

2. ATP:pyridoxal 5'-phosphotransferase, EC 2.7.1.35
   ATP + Pyridoxal <-> ADP + Pyridoxal phosphate + H+  (cytosol)
   Genes: 1612_._31_._peg_._546

3. O-Phospho-4-hydroxy-L-threonine phospho-lyase (adding water), EC 4.2.3.1
   H2O + 4-(Phosphonooxy)-threonine -> Phosphate + 4-Hydroxy-L-threonine  (cytosol)
   Genes: 1612_._31_._peg_._548

4. ATP:pyridoxine 5'-phosphotransferase, EC 2.7.1.-, 2.7.1.35
   ATP + Pyridoxol <-> ADP + H+ + Pyridoxine phosphate  (cytosol)
   Genes: 1612_._31_._peg_._546

5. ATP:pyridoxal 5'-phosphotransferase, EC 2.7.1.35
   ATP + PM <-> ADP + H+ + Pyridoxamine phosphate  (cytosol)
   Genes: 1612_._31_._peg_._546

6. O-Phospho-4-hydroxy-L-threonine:2-oxoglutarate aminotransferase, EC 2.6.1.52
   2-Oxoglutarate + 4-(Phosphonooxy)-threonine <-> L-Glutamate + 2-Oxo-3-hydroxy-4-phosphobutanoate  (cytosol)
   Genes: 1612_._31_._peg_._377 or 1612_._31_._peg_._378

7. Pyridoxal 5-phosphate synthase
   L-Glutamine + Glyceraldehyde3-phosphate + D-Ribulose5-phosphate -> 3 H2O + Phosphate + Pyridoxal phosphate + L-Glutamate + H+  (cytosol)

Genes: 1612_._31_._peg_._1990, 1612_._31_._peg_._546, 1612_._31_._peg_._548, 1612_._31_._peg_._377, 1612_._31_._peg_._378